Galactose metabolism in Escherichia coli O157 H7 str EC1212
Subsystem of AGORA2 Escherichia coli O157 H7 str EC1212, a genome-scale metabolic model of Escherichia coli O157 H7 str EC1212, version 2.01. It holds 8 reactions and 9 genes.

1. Galactitol-1-phosphate dehydrogenase (GLTPD), EC 1.1.1.251
   Galactitol 1-phosphate + NAD+ <-> H+ + NADH + D-Tagatose 6-phosphate  (cytosol)
   Genes: ECOD_RS18480

2. b-galactosidase (LACZ), EC 3.2.1.23
   H2O + Lactose -> D-Galactose + D-glucose  (cytosol)
   Genes: ECOD_RS21100

3. Galactokinase (GALK), EC 2.7.1.6
   ATP + D-Galactose -> ADP + D-galactopyranose 1-phosphate + H+  (cytosol)
   Genes: ECOD_RS22820

4. Galactose-1-Phosphate Uridylyltransferase (GALT), EC 2.7.7.10, 2.7.7.64
   D-galactopyranose 1-phosphate + H+ + UTP <-> Diphosphate + UDP-D-galactose(2-)  (cytosol)
   Genes: ECOD_RS22815

5. UDPglucose 4-Epimerase (UDPG4E), EC 5.1.3.2
   UDPglucose <-> UDP-D-galactose(2-)  (cytosol)
   Genes: ECOD_RS22810 or ECOD_RS18270

6. UDPglucose-Hexose-1-Phosphate Uridylyltransferase (UGLT), EC 2.7.7.12
   D-galactopyranose 1-phosphate + UDPglucose <-> D-Glucose 1-phosphate + UDP-D-galactose(2-)  (cytosol)

7. UTP-Glucose-1-Phosphate Uridylyltransferase (GALU), EC 2.7.7.9
   D-Glucose 1-phosphate + H+ + UTP <-> Diphosphate + UDPglucose  (cytosol)
   Genes: ECOD_RS18265 or ECOD_RS00845

8. Tagatose-bisphosphate aldolase (TGBPA), EC 4.1.2.40
   D-Tagatose 1,6-biphosphate <-> Dihydroxyacetone phosphate + Glyceraldehyde 3-phosphate  (cytosol)
   Genes: ECOD_RS04730

Genes: ECOD_RS22820, ECOD_RS22815, ECOD_RS18265, ECOD_RS00845, ECOD_RS18480, ECOD_RS21100, ECOD_RS04730, ECOD_RS22810, ECOD_RS18270